Fatty acid elongation in Lacticaseibacillus rhamnosus
Subsystem of Lactobacillus rhamnosus strain Lr071 (Tjmoutinho/Lactobacillus), a genome-scale metabolic model of Lacticaseibacillus rhamnosus. It holds 6 reactions and 1 gene.
The model file names no subsystems; reactions are grouped by the subsystem or pathway that their identifiers have in BiGG, VMH, KEGG or MetaCyc, so a group may be only a fragment of its pathway.

reaction | equation | compartment | EC | gene rule | PMID
rxn03248_c: Hexanoyl-CoA:acetyl-CoA C-acyltransferase | Acetyl-CoA + Hexanoyl-CoA ⇌ CoA + 3-Oxooctanoyl-CoA | cytosol | 2.3.1.16 | 47715__SBML_DOT]SBML_DOT__peg_._1343 | -
rxn02680_c: Octanoyl-CoA:acetyl-CoA C-acyltransferase | Acetyl-CoA + Octanoyl-CoA ⇌ CoA + 3-Oxodecanoyl-CoA | cytosol | 2.3.1.16 | 47715__SBML_DOT]SBML_DOT__peg_._1343 | -
rxn02804_c: myristoyl-CoA:acetylCoA C-myristoyltransferase | Acetyl-CoA + Myristoyl-CoA ⇌ CoA + 3-Oxopalmitoyl-CoA | cytosol | 2.3.1.155, 2.3.1.16 | 47715__SBML_DOT]SBML_DOT__peg_._1343 | -
rxn03243_c: Decanoyl-CoA:acetyl-CoA C-acyltransferase | Acetyl-CoA + Decanoyl-CoA ⇌ CoA + 3-Oxododecanoyl-CoA | cytosol | 2.3.1.16 | 47715__SBML_DOT]SBML_DOT__peg_._1343 | -
rxn00874_c: butanoyl-CoA:acetyl-CoA C-butanoyltransferase | Acetyl-CoA + Butyryl-CoA ⇌ CoA + 3-Oxohexanoyl-CoA | cytosol | 2.3.1.16, 2.3.1.9 | 47715__SBML_DOT]SBML_DOT__peg_._1343 or 47715__SBML_DOT]SBML_DOT__peg_._1343 | -
rxn06510_c: Lauroyl-CoA:acetyl-CoA C-acyltransferase | Acetyl-CoA + Lauroyl-CoA ⇌ CoA + 3-Oxotetradecanoyl-CoA | cytosol | 2.3.1.16 | 47715__SBML_DOT]SBML_DOT__peg_._1343 | -